One subsystem of 292.416 (emmamglass/ProbioticsAndWomensHealth), a genome-scale metabolic model of Burkholderia cepacia: 13 reactions and 25 genes.
The model file names no subsystems; reactions are grouped by the subsystem or pathway that their identifiers have in BiGG, VMH, KEGG or MetaCyc, so a group may be only a fragment of its pathway.
Identifiers like bced:DM42_5000 are KEGG genes, often of other species, which seem to stand in for this genome's matching genes.

1. Toluene,NADPH:oxogen oxidoreductase (2-hydroxylating), EC 1.14.13.7
   Toluol + NADPH + O2 + H+ => o-Cresol + H2O + NADP  (cytosol)
   Genes: bced:DM42_5000 or bur:Bcep18194_B2971 or bur:Bcep18194_B2969 or bur:Bcep18194_B2970 or bced:DM42_4999 or bcen:DM39_4839

2. o-Cresol,NADPH:oxogen oxidoreductase (2-hydroxylating), EC 1.14.13.7
   NADPH + O2 + H+ + o-Cresol => 3-Methylcatechol + H2O + NADP  (cytosol)
   Genes: bced:DM42_5000 or bur:Bcep18194_B2971 or bur:Bcep18194_B2969 or bur:Bcep18194_B2970 or bced:DM42_4999 or bcen:DM39_4839

3. 4-Methylcatechol:oxygen 1,2-oxidoreductase(decyclizing), EC 1.13.11.1
   4-Methylcatechol + O2 => 3-Methyl-cis,cis-muconate + 2 H+  (cytosol)
   Genes: bcep:APZ15_36365 or bcep:APZ15_20400 or bam:Bamb_5216

4. muconate cycloisomerase, EC 5.5.1.1
   H+ + 3-Methyl-cis,cis-muconate <=> 3-Methylmuconolactone  (cytosol)
   Genes: bcep:APZ15_36370 or bcep:APZ15_20395

5. Dienelactone Hydrolase, EC 3.1.1.45
   2-Chloro-5-methyl-cis-dienelactone + H2O <=> 2-Chloro-5-methylmaleylacetate + H+  (cytosol)
   Genes: bcep:APZ15_33250 or thc:TCCBUS3UF1_17280 or bcep:APZ15_04945 or mtai:Mtai_v1c03880 or dpg:DESPIGER_0862 or bcep:APZ15_35460 or llu:AKJ09_01258 or bced:DM42_3491 or bcep:APZ15_19895

6. maleylacetate reductase, EC 1.3.1.32
   NADH + 2-Chloro-5-methylmaleylacetate <=> 5-Methylmaleylacetate + NAD + Cl-  (cytosol)
   Genes: bcep:APZ15_10455 or bcep:APZ15_27045

7. maleylacetate reductase, EC 1.3.1.32
   NADH + H+ + 5-Methylmaleylacetate <=> 2-Methyl-3-oxoadipate + NAD  (cytosol)
   Genes: bcep:APZ15_10455 or bcep:APZ15_27045

8. Dienelactone Hydrolase, EC 3.1.1.45
   3-Chloro-2-methylmaleylacetate + H+ => 3-Chloro-2-methyldienelactone + H2O  (cytosol)
   Genes: bcep:APZ15_33250 or thc:TCCBUS3UF1_17280 or bcep:APZ15_04945 or mtai:Mtai_v1c03880 or dpg:DESPIGER_0862 or bcep:APZ15_35460 or llu:AKJ09_01258 or bced:DM42_3491 or bcep:APZ15_19895

9. 3-hydroxybenzaldehyde:NAD+ oxidoreductase, EC 1.2.1.28, 1.2.1.64
   3-Hydroxybenzaldehyde + H2O + NAD <=> NADH + 2 H+ + 3-Hydroxybenzoate  (cytosol)
   Genes: bcep:APZ15_36380 or bcep:APZ15_29780

10. 4-hydroxybenzaldehyde:NAD+ oxidoreductase, EC 1.2.1.28, 1.2.1.64
   p-Hydroxybenzaldehyde + H2O + NAD <=> NADH + 2 H+ + 4-Hydroxybenzoate  (cytosol)
   Genes: bcep:APZ15_36380 or bcep:APZ15_29780

11. Aromatic Alcohol:Nad+ Oxidoreductase, EC 1.1.1.90
   Phenylcarbinol + NAD <=> NADH + H+ + Benzaldehyde  (cytosol)
   Genes: bcep:APZ15_36385

12. Benzaldehyde:NAD+ oxidoreductase, EC 1.2.1.28, 1.2.1.29
   H2O + NAD + Benzaldehyde <=> NADH + 2 H+ + Benzoate  (cytosol)
   Genes: bcep:APZ15_36380 or bcep:APZ15_29780

13. 4-Methylmuconolactone lyase (decyclizing), EC 5.5.1.1, 5.5.1.7
   4-Methylmuconolactone => H+ + 3-Methyl-cis,cis-muconate  (cytosol)
   Genes: bcep:APZ15_36370 or bcep:APZ15_20395

Subsystem: Toluene degradation